One subsystem of Path2Models BMID000000141461, a genome-scale metabolic model of Desulfovibrio africanus str. Walvis Bay: 1 reaction and 1 gene.
The model assigns no subsystems; reactions are grouped by the KEGG pathway of their KEGG reaction, so a group may be only a fragment of its pathway. Arrows are two-way because the pipeline did not curate directions.

1. Toluene,NADPH:oxogen oxidoreductase (3-hydroxylating), EC 1.14.13.-
   H2O + 3-phenylphenol + NADP(+) ⇌ H(+) + dioxygen + NADPH + toluene  (intracellular)
   Genes: Desaf_3794
   KEGG R03562

Subsystem: Toluene degradation